Pentose phosphate pathway in an organism or community that the file does not name
Subsystem of 1475-2859-12-118-s6 (pvilaca/metabolicmodels), a genome-scale metabolic model of an organism or community that the file does not name. It holds 3 reactions and 4 genes.

1. deoxyribose-phosphate aldolase, EC 4.1.2.4
   2-Deoxy-D-ribose 5-phosphate => Acetaldehyde + Glyceraldehyde 3-phosphate  (cytosol)
   Genes: CLJU_c18130

2. 2-dehydro-3-deoxy-phosphogluconate aldolase, EC 4.1.2.14, 4.1.2.55
   2-Dehydro-3-deoxy-D-gluconate 6-phosphate => Glyceraldehyde 3-phosphate + Pyruvate  (cytosol)
   Genes: CLJU_c11630 or CLJU_c13610

3. gluconokinase, EC 2.7.1.12
   ATP + D-Gluconate => 6-Phospho-D-gluconate + ADP + H+  (cytosol)
   Genes: CLJU_c11610

Genes: CLJU_c18130, CLJU_c11630, CLJU_c13610, CLJU_c11610